AGORA2 Lactobacillus johnsonii pf01: Glutathione metabolism
Organism: Lactobacillus johnsonii pf01
4 reactions and 3 genes.
Reactions are grouped by the subsystem they have in other AGORA2 strains.

1. Alanyl Aminopeptidase (Cys-Gly), EC 3.4.11.1, 3.4.11.2, 3.4.11.23, 3.4.13.-, 3.4.13.18
   L-cysteinylglycine + H2O -> L-cysteine + Glycine  (cytoplasm)
   Genes: PF01_RS01750 or PF01_RS01965 or WP_004898440.1
   Rhea 28786; KEGG R00899; MetaNetX MNXR95828

2. Gamma-Glutamylcysteine Synthetase, EC 6.3.2.2
   ATP + L-cysteine + L-glutamate -> ADP + gamma-L-Glutamyl-L-cysteine + H+ + phosphate  (cytoplasm)
   Rhea 13288; KEGG R00894; MetaNetX MNXR100074

3. Glutathione Synthetase, EC 6.3.2.3
   ATP + gamma-L-Glutamyl-L-cysteine + Glycine -> ADP + Reduced glutathione + H+ + phosphate  (cytoplasm)
   Rhea 13560; KEGG R00497; MetaNetX MNXR100450

4. Gamma-glutamyltransferase, EC 2.3.2.2
   L-cysteinylglycine + L-glutamate -> Reduced glutathione + H2O  (cytoplasm)
   MetaNetX MNXR31648